Carnobacterium_maltaromaticum_A39_bc83_testmultiplegenomes (TheMEMOLab/SalmonMicrobialGenomeAtlas_SMGA): Glycine, serine, alanine, and threonine metabolism
Organism: Carnobacterium maltaromaticum
14 reactions and 27 genes.

1. aspartate kinase, irreversible (ASPKi)
   L-aspartate + ATP => 4-Phospho-L-aspartate + ADP  (cytosol)
   Genes: Carnobacterium_maltaromaticum_A39_bc83__testmultiplegenomes.RAST.CDS.803 or Carnobacterium_maltaromaticum_A39_bc83__testmultiplegenomes.RAST.CDS.2635 or Carnobacterium_maltaromaticum_A39_bc83__testmultiplegenomes.RAST.CDS.2634 or Carnobacterium_maltaromaticum_A39_bc83__testmultiplegenomes.RAST.CDS.2636

2. aspartate-semialdehyde dehydrogenase (ASAD), EC 1.2.1.11
   L-Aspartate 4-semialdehyde + NADP+ + phosphate <=> 4-Phospho-L-aspartate + H+ + NADPH  (cytosol)
   Genes: Carnobacterium_maltaromaticum_A39_bc83__testmultiplegenomes.RAST.CDS.1623 or Carnobacterium_maltaromaticum_A39_bc83__testmultiplegenomes.RAST.CDS.1622

3. choline dehydrogenase (CHOLD), EC 1.1.1, 1.1.1.1
   Choline + NAD+ => betaine aldehyde + H+ + NADH  (cytosol)
   Genes: Carnobacterium_maltaromaticum_A39_bc83__testmultiplegenomes.RAST.CDS.507 or Carnobacterium_maltaromaticum_A39_bc83__testmultiplegenomes.RAST.CDS.166 or Carnobacterium_maltaromaticum_A39_bc83__testmultiplegenomes.RAST.CDS.1720 or Carnobacterium_maltaromaticum_A39_bc83__testmultiplegenomes.RAST.CDS.2356 or Carnobacterium_maltaromaticum_A39_bc83__testmultiplegenomes.RAST.CDS.608

4. glycine cleavage complex (GCCb), EC 2.1.2.10
   S-Aminomethyldihydrolipoylprotein + 5,6,7,8-Tetrahydrofolate => Dihydrolipolprotein + 5,10-Methylenetetrahydrofolate + Ammonium  (cytosol)
   Genes: Carnobacterium_maltaromaticum_A39_bc83__testmultiplegenomes.RAST.CDS.1103

5. Glycine Hydroxymethyltransferase, Reversible (GHMT2r), EC 2.1.2.1
   L-serine + 5,6,7,8-Tetrahydrofolate <=> Glycine + H2O + 5,10-Methylenetetrahydrofolate  (cytosol)
   Genes: Carnobacterium_maltaromaticum_A39_bc83__testmultiplegenomes.RAST.CDS.917

6. homoserine dehydrogenase (NADH) (HSDx)
   L-homoserine + NAD+ <=> L-Aspartate 4-semialdehyde + H+ + NADH  (cytosol)
   Genes: Carnobacterium_maltaromaticum_A39_bc83__testmultiplegenomes.RAST.CDS.2645

7. homoserine dehydrogenase (NADPH) (HSDy), EC 1.1.1.3
   L-homoserine + NADP+ <=> L-Aspartate 4-semialdehyde + H+ + NADPH  (cytosol)
   Genes: Carnobacterium_maltaromaticum_A39_bc83__testmultiplegenomes.RAST.CDS.2645

8. homoserine kinase (HSK), EC 2.7.1.39
   ATP + L-homoserine => ADP + H+ + O-phosphonato-L-homoserine(2-)  (cytosol)
   Genes: Carnobacterium_maltaromaticum_A39_bc83__testmultiplegenomes.RAST.CDS.2644

9. Threonine Synthase (THRS), EC 4.2.3.1
   H2O + O-phosphonato-L-homoserine(2-) => phosphate + L-threonine  (cytosol)
   Genes: Carnobacterium_maltaromaticum_A39_bc83__testmultiplegenomes.RAST.CDS.332 or Carnobacterium_maltaromaticum_A39_bc83__testmultiplegenomes.RAST.CDS.333

10. L-Threonine Deaminase (THRD_L), EC 4.3.1.19
   L-threonine => 2-Oxobutanoate + Ammonium  (cytosol)
   Genes: Carnobacterium_maltaromaticum_A39_bc83__testmultiplegenomes.RAST.CDS.4135 or Carnobacterium_maltaromaticum_A39_bc83__testmultiplegenomes.RAST.CDS.4136

11. 3-Phospho-D-glycerateNAD+ 2-oxidoreductase (PGCDr)
   3-Phospho-D-glycerate + NAD+ <=> 3-phosphonatooxypyruvate(3-) + H+ + NADH  (cytosol)
   Genes: Carnobacterium_maltaromaticum_A39_bc83__testmultiplegenomes.RAST.CDS.1013 or Carnobacterium_maltaromaticum_A39_bc83__testmultiplegenomes.RAST.CDS.1012 or Carnobacterium_maltaromaticum_A39_bc83__testmultiplegenomes.RAST.CDS.623

12. Phosphoserine Transaminase (PSERT), EC 2.6.1.52
   3-phosphonatooxypyruvate(3-) + L-glutamate => 2-Oxoglutarate + O-Phospho-L-serine  (cytosol)
   Genes: Carnobacterium_maltaromaticum_A39_bc83__testmultiplegenomes.RAST.CDS.1010 or Carnobacterium_maltaromaticum_A39_bc83__testmultiplegenomes.RAST.CDS.1011

13. Phosphoserine Phosphatase (L-Serine) (PSP_L), EC 3.1.3.3
   H2O + O-Phospho-L-serine => phosphate + L-serine  (cytosol)
   Genes: Carnobacterium_maltaromaticum_A39_bc83__testmultiplegenomes.RAST.CDS.244 or Carnobacterium_maltaromaticum_A39_bc83__testmultiplegenomes.RAST.CDS.243

14. serine-pyruvate aminotransferase (SPTc), EC 2.6.1.51
   Pyruvate + L-serine <=> L-alanine + 3-hydroxypyruvate  (cytosol)
   Genes: Carnobacterium_maltaromaticum_A39_bc83__testmultiplegenomes.RAST.CDS.1962